Pathway: Metabolic pathways - Cobetia sp. D5 (part 2 of 5)
KEGG pathway cobd01100
Organism: Cobetia sp. D5 (Prokaryotes > Bacteria > other Gammaproteobacteria > Cobetia)
Derived from the reference map by orthology, which does not show that the pathway is active here.
Only part of this genome's gene assignments is listed here.

Citrate cycle, first carbon oxidation, oxaloacetate => 2-oxoglutarate (module M00010, complete in this genome)
Step 1: Oxaloacetate + Acetyl-CoA <=> Citrate. Citrate + CoA <=> Acetyl-CoA + H2O + Oxaloacetate (R00351, EC 2.3.3.1, 2.3.3.5). Catalysed by citrate synthase: gltA (U0O11_02500); 2-methylcitrate synthase: prpC (U0O11_02805).
Step 2: Citrate <=> Isocitrate. Citrate <=> cis-Aconitate + H2O (R01325, EC 4.2.1.3). Catalysed by aconitate hydratase 2 / 2-methylisocitrate dehydratase: acnB (U0O11_12565); aconitate hydratase A / 2-methylisocitrate dehydratase: acnA (U0O11_15845). Then: Isocitrate <=> cis-Aconitate + H2O (R01900, EC 4.2.1.3). Catalysed by aconitate hydratase 2 / 2-methylisocitrate dehydratase: acnB; aconitate hydratase A / 2-methylisocitrate dehydratase: acnA. Alternatively: Citrate <=> Isocitrate (R01324, EC 4.2.1.3). Catalysed by aconitate hydratase 2 / 2-methylisocitrate dehydratase: acnB; aconitate hydratase A / 2-methylisocitrate dehydratase: acnA.
Step 3: Isocitrate <=> 2-Oxoglutarate. Isocitrate + NADP+ <=> Oxalosuccinate + NADPH + H+ (R01899, EC 1.1.1.42). Catalysed by isocitrate dehydrogenase: icd (U0O11_13780). Then: Oxalosuccinate <=> 2-Oxoglutarate + CO2 (R00268, EC 1.1.1.42). Catalysed by isocitrate dehydrogenase: icd. Alternatively: Isocitrate + NADP+ <=> 2-Oxoglutarate + CO2 + NADPH + H+ (R00267, EC 1.1.1.42). Catalysed by isocitrate dehydrogenase: icd.

Ubiquinone biosynthesis, prokaryotes, chorismate (+ polyprenyl-PP) => ubiquinol (module M00117, complete in this genome)
Step 1: Chorismate <=> 4-Hydroxybenzoate. Reaction R01302.
Step 2: 4-Hydroxybenzoate + all-trans-Polyprenyl diphosphate <=> 4-Hydroxy-3-polyprenylbenzoate. all-trans-Polyprenyl diphosphate + 4-Hydroxybenzoate <=> 4-Hydroxy-3-polyprenylbenzoate + Diphosphate (R05000, EC 2.5.1.39). Catalysed by 4-hydroxybenzoate polyprenyltransferase: ubiA (U0O11_17290).
Step 3: 4-Hydroxy-3-polyprenylbenzoate <=> 2-Polyprenylphenol. 2-Polyprenylphenol + CO2 <=> 4-Hydroxy-3-polyprenylbenzoate (R04985, EC 4.1.1.98). Catalysed by 4-hydroxy-3-polyprenylbenzoate decarboxylase: ubiD (U0O11_15675).
Step 4: 2-Polyprenylphenol <=> 2-Polyprenyl-6-hydroxyphenol. Reaction R08768.
Step 5: 2-Polyprenyl-6-hydroxyphenol <=> 2-Polyprenyl-6-methoxyphenol. 2-Polyprenyl-6-hydroxyphenol + S-Adenosyl-L-methionine <=> 2-Polyprenyl-6-methoxyphenol + S-Adenosyl-L-homocysteine (R08769, EC 2.1.1.222). Catalysed by 2-polyprenyl-6-hydroxyphenyl methylase / 3-demethylubiquinone-9 3-methyltransferase: ubiG (U0O11_08380).
Step 6: 2-Polyprenyl-6-methoxyphenol <=> 2-Methoxy-6-all-trans-polyprenyl-1,4-benzoquinol. 2-Polyprenyl-6-methoxyphenol + Oxygen <=> 2-Methoxy-6-all-trans-polyprenyl-1,4-benzoquinol + H2O (R12658, EC 1.14.13.-). Catalysed by 2-octaprenyl-6-methoxyphenol hydroxylase: ubiH (U0O11_00150).
Step 7: 2-Methoxy-6-all-trans-polyprenyl-1,4-benzoquinol <=> 5-Methoxy-2-methyl-3-(all-trans-polyprenyl)benzene-1,4-diol. S-Adenosyl-L-methionine + 2-Methoxy-6-all-trans-polyprenyl-1,4-benzoquinol <=> S-Adenosyl-L-homocysteine + 5-Methoxy-2-methyl-3-(all-trans-polyprenyl)benzene-1,4-diol (R09737, EC 2.1.1.201). Catalysed by demethylmenaquinone methyltransferase / 2-methoxy-6-polyprenyl-1,4-benzoquinol methylase: ubiE (U0O11_15595).
Step 8: 5-Methoxy-2-methyl-3-(all-trans-polyprenyl)benzene-1,4-diol <=> 3-Demethylubiquinol. 5-Methoxy-2-methyl-3-(all-trans-polyprenyl)benzene-1,4-diol + Reduced acceptor + Oxygen <=> 3-Demethylubiquinol + Acceptor + H2O (R12067, EC 1.14.99.60). Catalysed by 3-demethoxyubiquinol 3-hydroxylase: coq7 (U0O11_01700).
Step 9: 3-Demethylubiquinol <=> Ubiquinol. S-Adenosyl-L-methionine + 3-Demethylubiquinol <=> S-Adenosyl-L-homocysteine + Ubiquinol (R12657, EC 2.1.1.64). Catalysed by 2-polyprenyl-6-hydroxyphenyl methylase / 3-demethylubiquinone-9 3-methyltransferase: ubiG.

UDP-MurNAc biosynthesis, Fru-6P => UDP-MurNAc (module M00995, complete in this genome)
Step 1: D-Fructose 6-phosphate <=> D-Glucosamine 6-phosphate. L-Glutamine + D-Fructose 6-phosphate <=> L-Glutamate + D-Glucosamine 6-phosphate (R00768, EC 2.6.1.16). Catalysed by glutamine---fructose-6-phosphate transaminase (isomerizing): glmS (U0O11_11620), glmS (U0O11_17380).
Step 2: D-Glucosamine 6-phosphate <=> alpha-D-Glucosamine 1-phosphate. alpha-D-Glucosamine 1-phosphate <=> D-Glucosamine 6-phosphate (R02060, EC 5.4.2.10). Catalysed by phosphoglucosamine mutase: glmM (U0O11_00715).
Step 3: alpha-D-Glucosamine 1-phosphate <=> N-Acetyl-alpha-D-glucosamine 1-phosphate. Acetyl-CoA + alpha-D-Glucosamine 1-phosphate <=> CoA + N-Acetyl-alpha-D-glucosamine 1-phosphate (R05332, EC 2.3.1.157). Catalysed by bifunctional UDP-N-acetylglucosamine pyrophosphorylase / glucosamine-1-phosphate N-acetyltransferase: glmU (U0O11_17390).
Step 4: N-Acetyl-alpha-D-glucosamine 1-phosphate <=> UDP-N-acetyl-alpha-D-glucosamine. UTP + N-Acetyl-alpha-D-glucosamine 1-phosphate <=> Diphosphate + UDP-N-acetyl-alpha-D-glucosamine (R00416, EC 2.7.7.23). Catalysed by bifunctional UDP-N-acetylglucosamine pyrophosphorylase / glucosamine-1-phosphate N-acetyltransferase: glmU.
Step 5: UDP-N-acetyl-alpha-D-glucosamine <=> UDP-N-acetyl-3-(1-carboxyvinyl)-D-glucosamine. Phosphoenolpyruvate + UDP-N-acetyl-alpha-D-glucosamine <=> UDP-N-acetyl-3-(1-carboxyvinyl)-D-glucosamine + Orthophosphate (R00660, EC 2.5.1.7). Catalysed by UDP-N-acetylglucosamine 1-carboxyvinyltransferase: murA (U0O11_03490).
Step 6: UDP-N-acetyl-3-(1-carboxyvinyl)-D-glucosamine <=> UDP-N-acetylmuramate. UDP-N-acetylmuramate + NAD+ <=> UDP-N-acetyl-3-(1-carboxyvinyl)-D-glucosamine + NADH + H+ (R03191, EC 1.3.1.98). Catalysed by UDP-N-acetylmuramate dehydrogenase: murB (U0O11_04395). Alternatively: UDP-N-acetylmuramate + NADP+ <=> UDP-N-acetyl-3-(1-carboxyvinyl)-D-glucosamine + NADPH + H+ (R03192, EC 1.3.1.98). Catalysed by UDP-N-acetylmuramate dehydrogenase: murB.

Methylcitrate cycle (module M00982, complete in this genome)
Step 1: Oxaloacetate + Propanoyl-CoA <=> 2-Methylcitrate. 2-Methylcitrate + CoA <=> Propanoyl-CoA + Oxaloacetate + H2O (R00931, EC 2.3.3.5). Catalysed by 2-methylcitrate synthase: prpC.
Step 2: 2-Methylcitrate <=> 2-Methyl-trans-aconitate. 2-Methylcitrate <=> 2-Methyl-trans-aconitate + H2O (R11263, EC 4.2.1.117). Catalysed by 2-methylcitrate dehydratase (2-methyl-trans-aconitate forming): acnD (U0O11_02810).
Step 3: 2-Methyl-trans-aconitate <=> (Z)-But-2-ene-1,2,3-tricarboxylate (R11264, EC 5.3.3.-). Catalysed by 2-methylaconitate isomerase: prpF (U0O11_02815).
Step 4: (Z)-But-2-ene-1,2,3-tricarboxylate <=> (2S,3R)-3-Hydroxybutane-1,2,3-tricarboxylate. (2S,3R)-3-Hydroxybutane-1,2,3-tricarboxylate <=> (Z)-But-2-ene-1,2,3-tricarboxylate + H2O (R04425, EC 4.2.1.99). Catalysed by aconitate hydratase 2 / 2-methylisocitrate dehydratase: acnB; aconitate hydratase A / 2-methylisocitrate dehydratase: acnA.
Step 5: (2S,3R)-3-Hydroxybutane-1,2,3-tricarboxylate <=> Succinate. (2S,3R)-3-Hydroxybutane-1,2,3-tricarboxylate <=> Pyruvate + Succinate (R00409, EC 4.1.3.30). Catalysed by isocitrate/methylisocitrate lyase: aceA (U0O11_13825); methylisocitrate lyase: prpB (U0O11_02800).
Step 6: Succinate <=> Fumarate. Quinone + Succinate <=> Hydroquinone + Fumarate (R02164, EC 1.3.5.1). Catalysed by succinate dehydrogenase flavoprotein subunit: sdhA (U0O11_02515); succinate dehydrogenase cytochrome b subunit: sdhC (U0O11_02505); succinate dehydrogenase membrane anchor subunit: sdhD (U0O11_02510).
Step 7: Fumarate <=> (S)-Malate. Reaction R01082.
Step 8: (S)-Malate <=> Oxaloacetate. Reaction R00342 or R00361.

Shikimate pathway, phosphoenolpyruvate + erythrose-4P => chorismate (module M00022, complete in this genome)
Step 1: Phosphoenolpyruvate + D-Erythrose 4-phosphate <=> 2-Dehydro-3-deoxy-D-arabino-heptonate 7-phosphate. Reaction R01826.
Step 2: 2-Dehydro-3-deoxy-D-arabino-heptonate 7-phosphate <=> 3-Dehydroquinate. 2-Dehydro-3-deoxy-D-arabino-heptonate 7-phosphate <=> 3-Dehydroquinate + Orthophosphate (R03083, EC 4.2.3.4). Catalysed by 3-dehydroquinate synthase: aroB (U0O11_15510).
Step 3: 3-Dehydroquinate <=> 3-Dehydroshikimate. 3-Dehydroquinate <=> 3-Dehydroshikimate + H2O (R03084, EC 4.2.1.10). Catalysed by 3-dehydroquinate dehydratase II: aroQ (U0O11_04040).
Step 4: 3-Dehydroshikimate <=> Shikimate. Shikimate + NADP+ <=> 3-Dehydroshikimate + NADPH + H+ (R02413, EC 1.1.1.25). Catalysed by shikimate dehydrogenase: aroE (U0O11_14725).
Step 5: Shikimate <=> Shikimate 3-phosphate. ATP + Shikimate <=> ADP + Shikimate 3-phosphate (R02412, EC 2.7.1.71). Catalysed by shikimate kinase: aroK (U0O11_15515).
Step 6: Shikimate 3-phosphate <=> 5-O-(1-Carboxyvinyl)-3-phosphoshikimate. Reaction R03460.
Step 7: 5-O-(1-Carboxyvinyl)-3-phosphoshikimate <=> Chorismate. 5-O-(1-Carboxyvinyl)-3-phosphoshikimate <=> Chorismate + Orthophosphate (R01714, EC 4.2.3.5). Catalysed by chorismate synthase: aroC (U0O11_05010).

Riboflavin biosynthesis, plants and bacteria, GTP => riboflavin/FMN/FAD (module M00125, complete in this genome)
Step 1: GTP <=> 2,5-Diamino-6-(5-phospho-D-ribosylamino)pyrimidin-4(3H)-one. GTP + 4 H2O <=> Formate + 2,5-Diamino-6-(5-phospho-D-ribosylamino)pyrimidin-4(3H)-one + 2 Orthophosphate (R00425, EC 3.5.4.25). Catalysed by GTP cyclohydrolase II: ribA (U0O11_00265); 3,4-dihydroxy 2-butanone 4-phosphate synthase / GTP cyclohydrolase II: ribBA (U0O11_13060).
Step 2: 2,5-Diamino-6-(5-phospho-D-ribosylamino)pyrimidin-4(3H)-one <=> 5-Amino-6-(5'-phosphoribosylamino)uracil. 2,5-Diamino-6-(5-phospho-D-ribosylamino)pyrimidin-4(3H)-one + H2O <=> 5-Amino-6-(5'-phosphoribosylamino)uracil + Ammonia (R03459, EC 3.5.4.26). Catalysed by diaminohydroxyphosphoribosylaminopyrimidine deaminase / 5-amino-6-(5-phosphoribosylamino)uracil reductase: ribD (U0O11_13065).
Step 3: 5-Amino-6-(5'-phosphoribosylamino)uracil <=> 5-Amino-6-(5'-phospho-D-ribitylamino)uracil. 5-Amino-6-(5'-phospho-D-ribitylamino)uracil + NADP+ <=> 5-Amino-6-(5'-phosphoribosylamino)uracil + NADPH + H+ (R03458, EC 1.1.1.193). Catalysed by diaminohydroxyphosphoribosylaminopyrimidine deaminase / 5-amino-6-(5-phosphoribosylamino)uracil reductase: ribD.
Step 4: 5-Amino-6-(5'-phospho-D-ribitylamino)uracil <=> 5-Amino-6-(1-D-ribitylamino)uracil. Reaction R07280.
Step 5: New starting compound: D-Ribulose 5-phosphate <=> L-3,4-Dihydroxybutan-2-one 4-phosphate. D-Ribulose 5-phosphate <=> L-3,4-Dihydroxybutan-2-one 4-phosphate + Formate (R07281, EC 4.1.99.12). Catalysed by 3,4-dihydroxy 2-butanone 4-phosphate synthase / GTP cyclohydrolase II: ribBA.
Step 6: 5-Amino-6-(1-D-ribitylamino)uracil + L-3,4-Dihydroxybutan-2-one 4-phosphate <=> 6,7-Dimethyl-8-(D-ribityl)lumazine. 5-Amino-6-(1-D-ribitylamino)uracil + L-3,4-Dihydroxybutan-2-one 4-phosphate <=> 6,7-Dimethyl-8-(D-ribityl)lumazine + 2 H2O + Orthophosphate (R04457, EC 2.5.1.78). Catalysed by 6,7-dimethyl-8-ribityllumazine synthase: ribE (U0O11_13055).
Step 7: 6,7-Dimethyl-8-(D-ribityl)lumazine <=> Riboflavin. Reaction R00066.
Step 8: Riboflavin <=> FMN. Reaction R00549.
Step 9: FMN <=> FAD. Reaction R00161.

Guanine ribonucleotide biosynthesis, IMP => GDP,GTP (module M00050, complete in this genome)
Step 1: IMP <=> Xanthosine 5'-phosphate. IMP + NAD+ + H2O <=> Xanthosine 5'-phosphate + NADH + H+ (R01130, EC 1.1.1.205). Catalysed by IMP dehydrogenase: guaB (U0O11_01955).
Step 2: Xanthosine 5'-phosphate <=> GMP. ATP + Xanthosine 5'-phosphate + Ammonia <=> AMP + Diphosphate + GMP (R01230, EC 6.3.5.2). Catalysed by GMP synthase (glutamine-hydrolysing): guaA (U0O11_01960). Alternatively: ATP + Xanthosine 5'-phosphate + L-Glutamine + H2O <=> AMP + Diphosphate + GMP + L-Glutamate (R01231, EC 6.3.5.2). Catalysed by GMP synthase (glutamine-hydrolysing): guaA.
Step 3: GMP <=> GDP. ATP + GMP <=> ADP + GDP (R00332, EC 2.7.4.8). Catalysed by guanylate kinase: gmk (U0O11_17225).
Step 4: GDP <=> GTP. ATP + GDP <=> ADP + GTP (R00330, EC 2.7.4.6). Catalysed by nucleoside-diphosphate kinase: ndk (U0O11_14650).

ADP-LDmanHep biosynthesis, sedoheptulose-7P => ADP-LDmanHep (module M00064, complete in this genome)
Step 1: Sedoheptulose 7-phosphate <=> D-glycero-beta-D-manno-Heptose 7-phosphate (R05645, EC 5.3.1.28). Catalysed by D-sedoheptulose 7-phosphate isomerase: U0O11_03565.
Step 2: D-glycero-beta-D-manno-Heptose 7-phosphate <=> D-glycero-beta-D-manno-Heptose 1,7-bisphosphate. ATP + D-glycero-beta-D-manno-Heptose 7-phosphate <=> ADP + D-glycero-beta-D-manno-Heptose 1,7-bisphosphate (R05646, EC 2.7.1.167). Catalysed by D-beta-D-heptose 7-phosphate kinase / D-beta-D-heptose 1-phosphate adenosyltransferase: hldE (U0O11_00085).
Step 3: D-glycero-beta-D-manno-Heptose 1,7-bisphosphate <=> D-glycero-beta-D-manno-Heptose 1-phosphate. D-glycero-beta-D-manno-Heptose 1,7-bisphosphate + H2O <=> D-glycero-beta-D-manno-Heptose 1-phosphate + Orthophosphate (R05647, EC 3.1.3.82). Catalysed by D-glycero-D-manno-heptose 1,7-bisphosphate phosphatase: gmhB (U0O11_00035).
Step 4: D-glycero-beta-D-manno-Heptose 1-phosphate <=> ADP-D-glycero-beta-D-manno-heptose. ATP + D-glycero-beta-D-manno-Heptose 1-phosphate <=> Diphosphate + ADP-D-glycero-beta-D-manno-heptose (R05644, EC 2.7.7.70). Catalysed by D-beta-D-heptose 7-phosphate kinase / D-beta-D-heptose 1-phosphate adenosyltransferase: hldE.
Step 5: ADP-D-glycero-beta-D-manno-heptose <=> ADP-L-glycero-beta-D-manno-heptose (R05176, EC 5.1.3.20). Catalysed by ADP-L-glycero-D-manno-heptose 6-epimerase: rfaD (U0O11_00050).

Betaine degradation, bacteria, betaine => pyruvate (module M00975, complete in this genome)
Step 1: Betaine <=> N,N-Dimethylglycine. Reaction R13016.
Step 2: N,N-Dimethylglycine <=> Sarcosine. N,N-Dimethylglycine + 2 Oxidized ferredoxin + H2O <=> Sarcosine + Formaldehyde + 2 Reduced ferredoxin + 2 H+ (R13028, EC 1.5.7.3). Catalysed by N,N-dimethylglycine/sarcosine dehydrogenase: dgcA (U0O11_02105).
Step 3: Sarcosine <=> Glycine. Sarcosine + H2O + Oxygen <=> Glycine + Formaldehyde + Hydrogen peroxide (R00610, EC 1.5.3.1). Catalysed by sarcosine oxidase, subunit delta: U0O11_02220; sarcosine oxidase, subunit gamma: soxG (U0O11_02230). Alternatively: Sarcosine + Tetrahydrofolate + Oxygen <=> Glycine + 5,10-Methylenetetrahydrofolate + Hydrogen peroxide (R12967, EC 1.5.3.24). Catalysed by sarcosine oxidase, subunit delta: U0O11_02220; sarcosine oxidase, subunit gamma: soxG. Alternatively: Sarcosine + 2 Oxidized ferredoxin + H2O <=> Glycine + Formaldehyde + 2 Reduced ferredoxin + 2 H+ (R13029, EC 1.5.7.3). Catalysed by N,N-dimethylglycine/sarcosine dehydrogenase: dgcA.
Step 4: Glycine <=> L-Serine. 5,10-Methylenetetrahydrofolate + Glycine + H2O <=> Tetrahydrofolate + L-Serine (R00945, EC 2.1.2.1). Catalysed by glycine hydroxymethyltransferase: glyA (U0O11_02210), glyA (U0O11_13120).
Step 5: L-Serine <=> Pyruvate. Reaction R00220.

Tryptophan biosynthesis, chorismate => tryptophan (module M00023, complete in this genome)
Step 1: Chorismate <=> Anthranilate. Chorismate + Ammonia <=> Anthranilate + Pyruvate + H2O (R00985, EC 4.1.3.27). Catalysed by anthranilate synthase component I: trpE (U0O11_03065); anthranilate synthase component II: U0O11_03070. Alternatively: Chorismate + L-Glutamine <=> Anthranilate + Pyruvate + L-Glutamate (R00986, EC 4.1.3.27). Catalysed by anthranilate synthase component I: trpE; anthranilate synthase component II: U0O11_03070.
Step 2: Anthranilate <=> N-(5-Phospho-D-ribosyl)anthranilate. Reaction R01073.
Step 3: N-(5-Phospho-D-ribosyl)anthranilate <=> 1-(2-Carboxyphenylamino)-1-deoxy-D-ribulose 5-phosphate. Reaction R03509.
Step 4: 1-(2-Carboxyphenylamino)-1-deoxy-D-ribulose 5-phosphate <=> Indoleglycerol phosphate. 1-(2-Carboxyphenylamino)-1-deoxy-D-ribulose 5-phosphate <=> Indoleglycerol phosphate + CO2 + H2O (R03508, EC 4.1.1.48). Catalysed by indole-3-glycerol phosphate synthase: trpC (U0O11_03080).
Step 5: Indoleglycerol phosphate <=> L-Tryptophan. L-Serine + Indoleglycerol phosphate <=> L-Tryptophan + D-Glyceraldehyde 3-phosphate + H2O (R02722, EC 4.2.1.20). Catalysed by tryptophan synthase alpha chain: trpA (U0O11_05135).

Pyrimidine degradation, uracil => beta-alanine, thymine => 3-aminoisobutanoate (module M00046, complete in this genome)
Step 1: Uracil <=> 5,6-Dihydrouracil. 5,6-Dihydrouracil + NAD+ <=> Uracil + NADH + H+ (R00977, EC 1.3.1.1). Catalysed by dihydropyrimidine dehydrogenase (NAD+) subunit PreA: preA (U0O11_02040).
Step 2: 5,6-Dihydrouracil <=> 3-Ureidopropionate. 5,6-Dihydrouracil + H2O <=> 3-Ureidopropionate (R02269, EC 3.5.2.2). Catalysed by dihydropyrimidinase: hydA (U0O11_02050).
Step 3: 3-Ureidopropionate <=> beta-Alanine. Reaction R00905.
Step 4: New starting compound: Thymine <=> (R)-5,6-Dihydrothymine. (R)-5,6-Dihydrothymine + NAD+ <=> Thymine + NADH + H+ (R11026, EC 1.3.1.1). Catalysed by dihydropyrimidine dehydrogenase (NAD+) subunit PreA: preA.
Step 5: (R)-5,6-Dihydrothymine <=> (R)-3-Ureidoisobutyrate. (R)-5,6-Dihydrothymine + H2O <=> (R)-3-Ureidoisobutyrate (R03055, EC 3.5.2.2). Catalysed by dihydropyrimidinase: hydA.
Step 6: (R)-3-Ureidoisobutyrate <=> (R)-3-Amino-2-methylpropanoate. Reaction R04666.

Pantothenate biosynthesis, valine/L-aspartate => pantothenate (module M00119, complete in this genome)
Step 1: L-Valine <=> 3-Methyl-2-oxobutanoic acid. Reaction R01214 (U0O11_01370), as in step 5 of module M00019.
Step 2: 3-Methyl-2-oxobutanoic acid <=> 2-Dehydropantoate. 5,10-Methylenetetrahydrofolate + 3-Methyl-2-oxobutanoic acid + H2O <=> Tetrahydrofolate + 2-Dehydropantoate (R01226, EC 2.1.2.11). Catalysed by 3-methyl-2-oxobutanoate hydroxymethyltransferase: panB (U0O11_00790).
Step 3: 2-Dehydropantoate <=> (R)-Pantoate. Reaction R02472.
Step 4: New starting compound: L-Aspartate <=> beta-Alanine. L-Aspartate <=> beta-Alanine + CO2 (R00489, EC 4.1.1.11). Catalysed by aspartate 1-decarboxylase: panD (U0O11_00780).
Step 5: (R)-Pantoate + beta-Alanine <=> Pantothenate. ATP + (R)-Pantoate + beta-Alanine <=> AMP + Diphosphate + Pantothenate (R02473, EC 6.3.2.1). Catalysed by pantoate--beta-alanine ligase: panC (U0O11_00785).

Coenzyme A biosynthesis, pantothenate => CoA (module M00120, complete in this genome)
Step 1: Pantothenate <=> D-4'-Phosphopantothenate. Reaction R03018.
Step 2: D-4'-Phosphopantothenate <=> (R)-4'-Phosphopantothenoyl-L-cysteine. CTP + D-4'-Phosphopantothenate + L-Cysteine <=> CMP + Diphosphate + (R)-4'-Phosphopantothenoyl-L-cysteine (R04231, EC 6.3.2.5). Catalysed by phosphopantothenoylcysteine decarboxylase / phosphopantothenate---cysteine ligase: coaBC (U0O11_15905).
Step 3: (R)-4'-Phosphopantothenoyl-L-cysteine <=> Pantetheine 4'-phosphate. (R)-4'-Phosphopantothenoyl-L-cysteine <=> Pantetheine 4'-phosphate + CO2 (R03269, EC 4.1.1.36). Catalysed by phosphopantothenoylcysteine decarboxylase / phosphopantothenate---cysteine ligase: coaBC.
Step 4: Pantetheine 4'-phosphate <=> Dephospho-CoA. ATP + Pantetheine 4'-phosphate <=> Diphosphate + Dephospho-CoA (R03035, EC 2.7.7.3). Catalysed by pantetheine-phosphate adenylyltransferase: coaD (U0O11_15335).
Step 5: Dephospho-CoA <=> CoA. ATP + Dephospho-CoA <=> ADP + CoA (R00130, EC 2.7.1.24). Catalysed by dephospho-CoA kinase: coaE (U0O11_03695).

Pyridoxal phosphate biosynthesis, erythrose-4P => pyridoxal-P (module M00124, complete in this genome)
Step 1: D-Erythrose 4-phosphate <=> 4-Phospho-D-erythronate. Reaction R01825.
Step 2: 4-Phospho-D-erythronate <=> 2-Oxo-3-hydroxy-4-phosphobutanoate. 4-Phospho-D-erythronate + NAD+ <=> 2-Oxo-3-hydroxy-4-phosphobutanoate + NADH + H+ (R04210, EC 1.1.1.290). Catalysed by erythronate-4-phosphate dehydrogenase: pdxB (U0O11_14150).
Step 3: 2-Oxo-3-hydroxy-4-phosphobutanoate <=> O-Phospho-4-hydroxy-L-threonine. O-Phospho-4-hydroxy-L-threonine + 2-Oxoglutarate <=> 2-Oxo-3-hydroxy-4-phosphobutanoate + L-Glutamate (R05085, EC 2.6.1.52). Catalysed by phosphoserine aminotransferase: serC (U0O11_13540).
Step 4: O-Phospho-4-hydroxy-L-threonine <=> 2-Amino-3-oxo-4-phosphonooxybutyrate. Reaction R05681.
Step 5: 2-Amino-3-oxo-4-phosphonooxybutyrate <=> 3-Amino-2-oxopropyl phosphate. Reaction R07406.
Step 6: 3-Amino-2-oxopropyl phosphate <=> Pyridoxine phosphate. 3-Amino-2-oxopropyl phosphate + 1-Deoxy-D-xylulose 5-phosphate <=> Pyridoxine phosphate + Orthophosphate + 2 H2O (R05838, EC 2.6.99.2). Catalysed by pyridoxine 5-phosphate synthase: pdxJ (U0O11_04630).
Step 7: Pyridoxine phosphate <=> Pyridoxal phosphate. Pyridoxine phosphate + Oxygen <=> Hydrogen peroxide + Pyridoxal phosphate (R00278, EC 1.4.3.5). Catalysed by pyridoxamine 5'-phosphate oxidase: pdxH (U0O11_08155).

Arginine succinyltransferase pathway, arginine => glutamate (module M00879, complete in this genome)
Step 1: L-Arginine <=> N2-Succinyl-L-arginine. Succinyl-CoA + L-Arginine <=> CoA + N2-Succinyl-L-arginine (R00832, EC 2.3.1.109). Catalysed by arginine N-succinyltransferase: astA (U0O11_14495).
Step 2: N2-Succinyl-L-arginine <=> N2-Succinyl-L-ornithine. N2-Succinyl-L-arginine + 2 H2O <=> N2-Succinyl-L-ornithine + CO2 + 2 Ammonia (R04189, EC 3.5.3.23). Catalysed by succinylarginine dihydrolase: astB (U0O11_14485).
Step 3: N2-Succinyl-L-ornithine <=> N-Succinyl-L-glutamate 5-semialdehyde. N2-Succinyl-L-ornithine + 2-Oxoglutarate <=> N-Succinyl-L-glutamate 5-semialdehyde + L-Glutamate (R04217, EC 2.6.1.81). Catalysed by succinylornithine aminotransferase: U0O11_14505.
Step 4: N-Succinyl-L-glutamate 5-semialdehyde <=> N-Succinyl-L-glutamate. N-Succinyl-L-glutamate 5-semialdehyde + NAD+ + H2O <=> N-Succinyl-L-glutamate + NADH + H+ (R05049, EC 1.2.1.71). Catalysed by succinylglutamic semialdehyde dehydrogenase: astD (U0O11_14490).
Step 5: N-Succinyl-L-glutamate <=> L-Glutamate. Reaction R00411.

Lipoic acid biosynthesis, plants and bacteria, octanoyl-ACP => dihydrolipoyl-E2/H (module M00881, complete in this genome)
Step 1: Octanoyl-[acp] <=> [Lipoyl-carrier protein E2]-N6-octanoyl-L-lysine. Octanoyl-[acp] + Lipoyl-carrier protein E2 <=> [Lipoyl-carrier protein E2]-N6-octanoyl-L-lysine + Acyl-carrier protein (R12427, EC 2.3.1.181). Catalysed by lipoyl(octanoyl) transferase: lipB (U0O11_04160).
Step 2: [Lipoyl-carrier protein E2]-N6-octanoyl-L-lysine <=> Enzyme N6-(dihydrolipoyl)lysine. [Lipoyl-carrier protein E2]-N6-octanoyl-L-lysine + [Fe-S] cluster scaffold protein carrying a [4Fe-4S]2+ cluster + 2 S-Adenosyl-L-methionine + 2 Reduced [2Fe-2S] ferredoxin + 8 H+ <=> Enzyme N6-(dihydrolipoyl)lysine + [Fe-S] cluster scaffold protein + 2 Hydrogen sulfide + 4 Fe2+ + 2 L-Methionine + 2 5'-Deoxyadenosine + 2 Oxidized [2Fe-2S] ferredoxin (R12423, EC 2.8.1.8). Catalysed by lipoyl synthase: lipA (U0O11_04165).
Step 3: From the substrate of step 1: Octanoyl-[acp] <=> [Glycine cleavage system H]-N6-octanoyl-L-lysine. Octanoyl-[acp] + Glycine cleavage system H <=> [Glycine cleavage system H]-N6-octanoyl-L-lysine + Acyl-carrier protein (R12428, EC 2.3.1.181). Catalysed by lipoyl(octanoyl) transferase: lipB.
Step 4: [Glycine cleavage system H]-N6-octanoyl-L-lysine <=> Dihydrolipoylprotein. [Glycine cleavage system H]-N6-octanoyl-L-lysine + [Fe-S] cluster scaffold protein carrying a [4Fe-4S]2+ cluster + 2 S-Adenosyl-L-methionine + 2 Reduced [2Fe-2S] ferredoxin + 8 H+ <=> Dihydrolipoylprotein + [Fe-S] cluster scaffold protein + 2 Hydrogen sulfide + 4 Fe2+ + 2 L-Methionine + 2 5'-Deoxyadenosine + 2 Oxidized [2Fe-2S] ferredoxin (R12424, EC 2.8.1.8). Catalysed by lipoyl synthase: lipA.

Pyrimidine deoxyribonucleotide biosynthesis, UDP => dTTP (module M00938, complete in this genome)
Step 1: UDP <=> dUDP. Reaction R02018.
Step 2: dUDP <=> dUTP. ATP + dUDP <=> ADP + dUTP (R02331, EC 2.7.4.6). Catalysed by nucleoside-diphosphate kinase: ndk.
Step 3: dUTP <=> dUMP. dUTP + H2O <=> dUMP + Diphosphate (R02100, EC 3.6.1.23). Catalysed by dUTP diphosphatase: dut (U0O11_15910).
Step 4: dUMP <=> dTMP. Reaction R02101 or R06613.
Step 5: dTMP <=> dTDP. ATP + dTMP <=> ADP + dTDP (R02094, EC 2.7.4.9). Catalysed by dTMP kinase: tmk (U0O11_04470).
Step 6: dTDP <=> dTTP. ATP + dTDP <=> ADP + dTTP (R02093, EC 2.7.4.6). Catalysed by nucleoside-diphosphate kinase: ndk.

Serine biosynthesis, glycerate-3P => serine (module M00020, complete in this genome)
Step 1: 3-Phospho-D-glycerate <=> 3-Phosphonooxypyruvate. 3-Phospho-D-glycerate + NAD+ <=> 3-Phosphonooxypyruvate + NADH + H+ (R01513, EC 1.1.1.95). Catalysed by D-3-phosphoglycerate dehydrogenase / 2-oxoglutarate reductase: U0O11_11005.
Step 2: 3-Phosphonooxypyruvate <=> O-Phospho-L-serine. O-Phospho-L-serine + 2-Oxoglutarate <=> 3-Phosphonooxypyruvate + L-Glutamate (R04173, EC 2.6.1.52). Catalysed by phosphoserine aminotransferase: serC.
Step 3: O-Phospho-L-serine <=> L-Serine. O-Phospho-L-serine + H2O <=> L-Serine + Orthophosphate (R00582, EC 3.1.3.3). Catalysed by phosphoserine phosphatase: serB (U0O11_05245).

Adenine ribonucleotide biosynthesis, IMP => ADP,ATP (module M00049, complete in this genome)
Step 1: IMP <=> N6-(1,2-Dicarboxyethyl)-AMP. Reaction R01135.
Step 2: N6-(1,2-Dicarboxyethyl)-AMP <=> AMP. N6-(1,2-Dicarboxyethyl)-AMP <=> Fumarate + AMP (R01083, EC 4.3.2.2). Catalysed by adenylosuccinate lyase: purB.
Step 3: AMP <=> ADP. ATP + AMP <=> 2 ADP (R00127, EC 2.7.4.3). Catalysed by adenylate kinase: adk (U0O11_14885).
Step 4: ADP <=> ATP. ATP + NDP <=> ADP + Nucleoside triphosphate (R00331, EC 2.7.4.6). Catalysed by nucleoside-diphosphate kinase: ndk.

Ectoine biosynthesis, aspartate => ectoine (module M00033, complete in this genome)
Step 1: L-Aspartate <=> 4-Phospho-L-aspartate. Reaction R00480.
Step 2: 4-Phospho-L-aspartate <=> L-Aspartate 4-semialdehyde. Reaction R02291 (asd), as in step 2 of module M00016.
Step 3: L-Aspartate 4-semialdehyde <=> L-2,4-Diaminobutanoate. L-Glutamate + L-Aspartate 4-semialdehyde <=> 2-Oxoglutarate + L-2,4-Diaminobutanoate (R06977, EC 2.6.1.76). Catalysed by diaminobutyrate-2-oxoglutarate transaminase: ectB (U0O11_08600).
Step 4: L-2,4-Diaminobutanoate <=> N(gamma)-Acetyldiaminobutyrate. L-2,4-Diaminobutanoate + Acetyl-CoA <=> N(gamma)-Acetyldiaminobutyrate + CoA (R06978, EC 2.3.1.178). Catalysed by L-2,4-diaminobutyric acid acetyltransferase: ectA (U0O11_08605).
Step 5: N(gamma)-Acetyldiaminobutyrate <=> Ectoine. Reaction R06979.

Biotin biosynthesis, pimeloyl-ACP/CoA => biotin (module M00123, complete in this genome)
Step 1: Pimeloyl-[acyl-carrier protein] <=> 8-Amino-7-oxononanoate. Reaction R10124.
Step 2: New starting compound: Pimeloyl-CoA <=> 8-Amino-7-oxononanoate. Reaction R03210.
Step 3: 8-Amino-7-oxononanoate <=> 7,8-Diaminononanoate. S-Adenosyl-L-methionine + 8-Amino-7-oxononanoate <=> S-Adenosyl-4-methylthio-2-oxobutanoate + 7,8-Diaminononanoate (R03231, EC 2.6.1.62). Catalysed by adenosylmethionine---8-amino-7-oxononanoate aminotransferase: bioA (U0O11_11965).
Step 4: 7,8-Diaminononanoate <=> Dethiobiotin. ATP + 7,8-Diaminononanoate + CO2 <=> ADP + Orthophosphate + Dethiobiotin (R03182, EC 6.3.3.3). Catalysed by dethiobiotin synthetase: bioD (U0O11_03940).
Step 5: Dethiobiotin <=> Biotin. Dethiobiotin + Sulfur donor + 2 S-Adenosyl-L-methionine + 2 e- + 2 H+ <=> Biotin + 2 L-Methionine + 2 5'-Deoxyadenosine (R01078, EC 2.8.1.6). Catalysed by biotin synthase: bioB (U0O11_03960).

Leucine biosynthesis, 2-oxoisovalerate => 2-oxoisocaproate (module M00432, complete in this genome)
Step 1: 3-Methyl-2-oxobutanoic acid + Acetyl-CoA <=> alpha-Isopropylmalate. Reaction R01213.
Step 2: alpha-Isopropylmalate => (2R,3S)-3-Isopropylmalate. alpha-Isopropylmalate <=> 2-Isopropylmaleate + H2O (R03968, EC 4.2.1.33). Catalysed by 3-isopropylmalate/(R)-2-methylmalate dehydratase large subunit: leuC (U0O11_05035); 3-isopropylmalate/(R)-2-methylmalate dehydratase small subunit: leuD (U0O11_05040). Then: (2R,3S)-3-Isopropylmalate <=> 2-Isopropylmaleate + H2O (R04001, EC 4.2.1.33). Catalysed by 3-isopropylmalate/(R)-2-methylmalate dehydratase large subunit: leuC; 3-isopropylmalate/(R)-2-methylmalate dehydratase small subunit: leuD.
Step 3: (2R,3S)-3-Isopropylmalate <=> 4-Methyl-2-oxopentanoate. (2R,3S)-3-Isopropylmalate + NAD+ <=> (2S)-2-Isopropyl-3-oxosuccinate + NADH + H+ (R04426, EC 1.1.1.85). Catalysed by 3-isopropylmalate dehydrogenase: U0O11_10440. Then: 4-Methyl-2-oxopentanoate + CO2 <=> (2S)-2-Isopropyl-3-oxosuccinate (R01652). Non-enzymatic.

dTDP-L-Rha biosynthesis, Glc-1P => dTDP-L-Rha (module M00793, complete in this genome)
Step 1: D-Glucose 1-phosphate <=> dTDP-glucose. dTTP + D-Glucose 1-phosphate <=> Diphosphate + dTDP-glucose (R02328, EC 2.7.7.24). Catalysed by glucose-1-phosphate thymidylyltransferase: rfbA (U0O11_10695).
Step 2: dTDP-glucose <=> dTDP-4-oxo-6-deoxy-D-glucose. dTDP-glucose <=> dTDP-4-oxo-6-deoxy-D-glucose + H2O (R06513, EC 4.2.1.46). Catalysed by dTDP-glucose 4,6-dehydratase: rfbB (U0O11_10710).
Step 3: dTDP-4-oxo-6-deoxy-D-glucose <=> dTDP-4-dehydro-beta-L-rhamnose (R06514, EC 5.1.3.13). Catalysed by dTDP-4-dehydrorhamnose 3,5-epimerase: rfbC (U0O11_10690).
Step 4: dTDP-4-dehydro-beta-L-rhamnose <=> dTDP-L-rhamnose. Reaction R02777.

Ectoine degradation, ectoine => aspartate (module M00919, complete in this genome)
Step 1: Ectoine <=> N(alpha)-Acetyl-L-2,4-diaminobutyrate. Ectoine + H2O <=> N(alpha)-Acetyl-L-2,4-diaminobutyrate (R09800, EC 3.5.4.44). Catalysed by ectoine hydrolase: doeA (U0O11_14215).
Step 2: N(alpha)-Acetyl-L-2,4-diaminobutyrate <=> L-2,4-Diaminobutanoate. N(alpha)-Acetyl-L-2,4-diaminobutyrate + H2O <=> L-2,4-Diaminobutanoate + Acetate (R09801, EC 3.5.1.125). Catalysed by N2-acetyl-L-2,4-diaminobutanoate deacetylase: doeB (U0O11_14210).
Step 3: L-2,4-Diaminobutanoate <=> L-Aspartate 4-semialdehyde. Reaction R06977 (ectB), as in step 3 of module M00033.
Step 4: L-Aspartate 4-semialdehyde <=> L-Aspartate. Reaction R09805.

Cysteine biosynthesis, serine => cysteine (module M00021, complete in this genome)
Step 1: L-Serine <=> O-Acetyl-L-serine. L-Serine + Acetyl-CoA <=> O-Acetyl-L-serine + CoA (R00586, EC 2.3.1.30). Catalysed by serine O-acetyltransferase: cysE (U0O11_14630).
Step 2: O-Acetyl-L-serine + Hydrogen sulfide <=> L-Cysteine. O-Acetyl-L-serine + Hydrogen sulfide <=> L-Cysteine + Acetate (R00897, EC 2.5.1.47). Catalysed by cysteine synthase: cysK (U0O11_02670).

CMP-KDO biosynthesis, ribulose-5P => CMP-KDO (module M00063, complete in this genome)
Step 1: D-Ribulose 5-phosphate <=> D-Arabinose 5-phosphate. Reaction R01530.
Step 2: D-Arabinose 5-phosphate <=> 3-Deoxy-D-manno-octulosonate 8-phosphate. 3-Deoxy-D-manno-octulosonate 8-phosphate + Orthophosphate <=> Phosphoenolpyruvate + D-Arabinose 5-phosphate + H2O (R03254, EC 2.5.1.55). Catalysed by 2-dehydro-3-deoxyphosphooctonate aldolase (KDO 8-P synthase): kdsA (U0O11_15490).
Step 3: 3-Deoxy-D-manno-octulosonate 8-phosphate <=> 3-Deoxy-D-manno-octulosonate. Reaction R03350.
Step 4: 3-Deoxy-D-manno-octulosonate <=> CMP-3-deoxy-D-manno-octulosonate. CTP + 3-Deoxy-D-manno-octulosonate <=> Diphosphate + CMP-3-deoxy-D-manno-octulosonate (R03351, EC 2.7.7.38). Catalysed by 3-deoxy-manno-octulosonate cytidylyltransferase (CMP-KDO synthetase): kdsB (U0O11_04385).

Glutathione biosynthesis, glutamate => glutathione (module M00118, complete in this genome)
Step 1: L-Glutamate <=> gamma-L-Glutamyl-L-cysteine. ATP + L-Glutamate + L-Cysteine <=> ADP + Orthophosphate + gamma-L-Glutamyl-L-cysteine (R00894, EC 6.3.2.2). Catalysed by glutamate---cysteine ligase: gshA (U0O11_13475).
Step 2: gamma-L-Glutamyl-L-cysteine <=> Glutathione. ATP + gamma-L-Glutamyl-L-cysteine + Glycine <=> ADP + Orthophosphate + Glutathione (R00497, EC 6.3.2.3). Catalysed by glutathione synthase: gshB (U0O11_00190).

Phosphatidylethanolamine (PE) biosynthesis, PA => PS => PE (module M00093, complete in this genome)
Step 1: Phosphatidate <=> CDP-diacylglycerol. Reaction R01799.
Step 2: CDP-diacylglycerol <=> Phosphatidylserine. CDP-diacylglycerol + L-Serine <=> CMP + Phosphatidylserine (R01800, EC 2.7.8.8). Catalysed by CDP-diacylglycerol---serine O-phosphatidyltransferase: pssA (U0O11_16325).
Step 3: Phosphatidylserine <=> Phosphatidylethanolamine. Phosphatidylserine <=> Phosphatidylethanolamine + CO2 (R02055, EC 4.1.1.65). Catalysed by phosphatidylserine decarboxylase: asd (U0O11_05275).

Proline degradation, proline => glutamate (module M00970, complete in this genome)
Step 1: L-Proline <=> (S)-1-Pyrroline-5-carboxylate. L-Proline + Quinone <=> (S)-1-Pyrroline-5-carboxylate + Hydroquinone (R01253, EC 1.5.5.2). Catalysed by RHH-type transcriptional regulator, proline utilization regulon repressor / proline dehydrogenase / delta 1-pyrroline-5-carboxylate dehydrogenase: putA (U0O11_05590).
Step 2: (S)-1-Pyrroline-5-carboxylate <=> L-Glutamate 5-semialdehyde. L-Glutamate 5-semialdehyde <=> (S)-1-Pyrroline-5-carboxylate + H2O (R03314). Non-enzymatic.
